One subsystem of Path2Models BMID000000142666, a genome-scale metabolic model of Helicobacter pylori HUP-B14: 3 reactions and 1 gene.
The model assigns no subsystems; reactions are grouped by the KEGG pathway of their KEGG reaction, so a group may be only a fragment of its pathway. Arrows are two-way because the pipeline did not curate directions.

reaction | equation | compartment | EC | gene rule | PMID
L-tyrosine:2-oxoglutarate aminotransferase | 2-oxoglutarate + L-tyrosine zwitterion ⇌ 3-(4-hydroxyphenyl)pyruvate + L-glutamate | intracellular | 2.6.1.1, 2.6.1.5, 2.6.1.57, 2.6.1.9 | HPB14_03325 | -
L-Tyrosine:oxygen oxidoreductase (deaminating) | H(+) + H2O + dioxygen + L-tyrosine zwitterion ⇌ H(+) + NH4(+) + 3-(4-hydroxyphenyl)pyruvate + hydrogen peroxide | intracellular | 1.4.3.2 | HPB14_03325 | -
L-tyrosine:pyruvate aminotransferase | pyruvate + L-tyrosine zwitterion ⇌ 3-(4-hydroxyphenyl)pyruvate + L-alanine zwitterion | intracellular | 2.6.1.58 | HPB14_03325 | -

Subsystem: Tyrosine metabolism